# Novobiocin biosynthesis - Limosilactobacillus fermentum IFO 3956
KEGG pathway lfe00401
Organism: Limosilactobacillus fermentum IFO 3956 (Prokaryotes > Bacteria > Bacilli > Limosilactobacillus)
Derived from the reference map by orthology, which does not show that the pathway is active here.
Class: Metabolism > Biosynthesis of other secondary metabolites

Reactions
  L-Tyrosine <=> 3-(4-Hydroxyphenyl)pyruvate. L-Tyrosine + 2-Oxoglutarate <=> 3-(4-Hydroxyphenyl)pyruvate + L-Glutamate (R00734, EC 2.6.1.9). Catalysed by histidinol-phosphate aminotransferase: LAF_0764.
  Prephenate => 3-(4-Hydroxyphenyl)pyruvate. Prephenate + NAD+ <=> 3-(4-Hydroxyphenyl)pyruvate + CO2 + NADH + H+ (R01728, EC 1.3.1.12). Catalysed by prephenate dehydrogenase: LAF_1105.
